Cardiolipin Biosynthesis CL(18:4(6Z,9Z,12Z,15Z)/18:2(9Z,12Z)/16:0/22:6(4Z,7Z,10Z,13Z,16Z,19Z)) (SMP0660437)

Organism: Rattus norvegicus
Category: Metabolite Pathway / Metabolic

Summary:
Cardiolipin (CL) is an important component of the inner mitochondrial membrane where it constitutes about 20% of the total lipid composition. It is essential for the optimal function of numerous enzymes that are involved in mitochondrial energy metabolism (Wikipedia). Cardiolipin biosynthesis occurs mainly in the mitochondria, but there also exists an alternative synthesis route for CDP-diacylglycerol that takes place in the endoplasmic reticulum. This second route may supplement this pathway. All membrane-localized enzymes are coloured dark green in the image. First, dihydroxyacetone phosphate (or glycerone phosphate) from glycolysis is used by the cytosolic enzyme glycerol-3-phosphate dehydrogenase [NAD(+)] to synthesize sn-glycerol 3-phosphate. Second, the mitochondrial outer membrane enzyme glycerol-3-phosphate acyltransferase esterifies an acyl-group to the sn-1 position of sn-glycerol 3-phosphate to form 1-acyl-sn-glycerol 3-phosphate (lysophosphatidic acid or LPA). Third, the enzyme 1-acyl-sn-glycerol-3-phosphate acyltransferase converts LPA into phosphatidic acid (PA or 1,2-diacyl-sn-glycerol 3-phosphate) by esterifying an acyl-group to the sn-2 position of the glycerol backbone. PA is then transferred to the inner mitochondrial membrane to continue cardiolipin synthesis. Fourth, magnesium-dependent phosphatidate cytidylyltransferase catalyzes the conversion of PA into CDP-diacylglycerol. Fifth, CDP-diacylglycerol--glycerol-3-phosphate 3-phosphatidyltransferase synthesizes phosphatidylglycerophosphate (PGP). Sixth, phosphatidylglycerophosphatase and protein-tyrosine phosphatase dephosphorylates PGP to form phosphatidylglycerol (PG). Last, cardiolipin synthase catalyzes the synthesis of cardiolipin by transferring a phosphatidyl group from a second CDP-diacylglycerol to PG. It requires a divalent metal cation cofactor.

References:
PMID 15057822, PMID 22673903, PMID 15489334, PMID 15632090